Exchange and demand reactions in Fusobacterium nucleatum subsp. nucleatum
Subsystem of 76856.6 (emmamglass/Bacterial_Pathogens_GENRE_Database), a genome-scale metabolic model of Fusobacterium nucleatum subsp. nucleatum. It holds 47 reactions.

Boundary reactions, extracellular, both ways: Fe2+; L-Leucine; Manganese(IV) oxide; Ca2+; Toxopyrimidine; Mg; ProtoporphyrinogenIX; Dethiobiotin; Cl-; 3MOP; CoproporphyrinogenIII; K+; Tetrathionate; Co3+; hexacosanoate; Na+; Episterol; TPP; Calomide; Phosphate; H+; methymenaquinol 7; O2; L-Alanine; L-Arginine; L-Asparagine; L-Aspartate; L-Cysteine; L-Glutamine; L-Glutamate; Glycine; L-Histidine; L-Isoleucine; L-Lysine; L-Methionine; L-Phenylalanine; L-Proline; L-Serine; L-Threonine; L-Tryptophan; L-Tyrosine; L-Valine; D-Glucose; Co2+; Mn2+; N2.

Boundary reactions, cytosol, leaves the system: Biomass.